One subsystem of Lactobacillus paracasei subsp. paracasei Lpp7 (Tjmoutinho/Lactobacillus), a genome-scale metabolic model of Lacticaseibacillus paracasei subsp. paracasei Lpp7: 4 reactions and 7 genes.
The model file names no subsystems; reactions are grouped by the subsystem or pathway that their identifiers have in BiGG, VMH, KEGG or MetaCyc, so a group may be only a fragment of its pathway.

reaction | equation | compartment | EC | gene rule | PMID
D-arabino-hex-3-ulose-6-phosphate isomerase | D-arabino-6-Phospho-hex-3-ulose <=> D-fructose-6-phosphate | cytosol | 5.3.1.27 | 1256200_._3_._peg_._470 | -
ATP:D-fructose-6-phosphate 1-phosphotransferase | ATP + D-fructose-6-phosphate <=> ADP + H+ + D-fructose-1,6-bisphosphate | cytosol | 2.7.1.11 | 1256200_._3_._peg_._1612 or 1256200_._3_._peg_._1106 | -
D-Fructose-1,6-bisphosphate 1-phosphohydrolase | H2O + D-fructose-1,6-bisphosphate => Phosphate + D-fructose-6-phosphate | cytosol | 3.1.3.11 | (1256200_._3_._peg_._1390 or 1256200_._3_._peg_._1391) or 1256200_._3_._peg_._2752 | -
D-fructose-1,6-bisphosphate D-glyceraldehyde-3-phosphate-lyase (glycerone-phosphate-forming) | D-fructose-1,6-bisphosphate <=> Glycerone-phosphate + Glyceraldehyde3-phosphate | cytosol | 4.1.2.13 | 1256200_._3_._peg_._238 | -

Genes: 1256200_._3_._peg_._1612, 1256200_._3_._peg_._1106, 1256200_._3_._peg_._1390, 1256200_._3_._peg_._1391, 1256200_._3_._peg_._2752, 1256200_._3_._peg_._238, 1256200_._3_._peg_._470

Subsystem: Methane metabolism